One subsystem of output_orthofinder_from_UTI89 (PaulineGHG/aucomana), a genome-scale metabolic model of an organism or community that the file does not name: 5 reactions and 7 genes.

reaction | equation | compartment | EC | gene rule | PMID
3-dehydroquinate dehydratase | 3-dehydroquinate ⇌ 3-dehydroshikimate + H2O | cytosol | - | SF1723 | -
putative oxidoreductase | H+ + 3-dehydroshikimate + NADPH → shikimate + NADP+ | cytosol | - | (SF1722) or (SF3313) | -
shikimate kinase II | shikimate + ATP → H+ + shikimate 3-phosphate + ADP | cytosol | - | (SF3408) or (SF0324) | -
3-phosphoshikimate 1-carboxyvinyltransferase | shikimate 3-phosphate + phosphoenolpyruvate ⇌ 5-enolpyruvoyl-shikimate 3-phosphate + phosphate | cytosol | - | SF0903 | -
chorismate synthase | 5-enolpyruvoyl-shikimate 3-phosphate → chorismate + phosphate | cytosol | - | SF2405 | -

Subsystem: chorismate biosynthesis from 3-dehydroquinate